2-methylcitrate cycle I in an organism or community that the file does not name
Subsystem of Mada106 (Talon-Jost/SynCom), a genome-scale metabolic model of an organism or community that the file does not name. It holds 5 reactions and 3 genes.

1. Propanoate:CoA ligase (AMP-forming) (rxn00674_c0), EC 6.2.1.17
   ATP + CoA + Propionate → PPi + H+ + AMP + Propionyl-CoA  (cytosol)
   Genes: gnl_DSMZ_unitig_0_quiver_consensus_2694416_2696257

2. propanoyl-CoA:oxaloacetate C-propanoyltransferase (thioester-hydrolysing, 1-carboxyethyl-forming) (rxn00679_c0), EC 2.3.3.5, 4.1.3.31
   H2O + Oxaloacetate + Propionyl-CoA → H+ + CoA + 2-Methylcitrate  (cytosol)
   Genes: gnl_DSMZ_unitig_0_quiver_consensus_672542_673810

3. ATP:propanoate adenylyltransferase (rxn00986_c0), EC 6.2.1.17
   ATP + Propionate → PPi + Propionyladenylate  (cytosol)
   Genes: gnl_DSMZ_unitig_0_quiver_consensus_2694416_2696257

4. Propionyladenylate:CoA propionyltransferase (rxn00675_c0), EC 6.2.1.17
   CoA + Propionyladenylate → H+ + AMP + Propionyl-CoA  (cytosol)
   Genes: gnl_DSMZ_unitig_0_quiver_consensus_2694416_2696257

5. (2S,3R)-3-Hydroxybutane-1,2,3-tricarboxylate hydro-lyase (rxn03061_c0), EC 4.2.1.99
   Methylisocitrate ⇌ H2O + cis-2-Methylaconitate  (cytosol)
   Genes: gnl_DSMZ_unitig_0_quiver_consensus_1393199_1395997

Genes: gnl_DSMZ_unitig_0_quiver_consensus_2694416_2696257, gnl_DSMZ_unitig_0_quiver_consensus_672542_673810, gnl_DSMZ_unitig_0_quiver_consensus_1393199_1395997